# Pyrimidine metabolism - Burkholderia gladioli BSR3
KEGG pathway bgd00240
Organism: Burkholderia gladioli BSR3 (Prokaryotes > Bacteria > Betaproteobacteria > Burkholderia)
Genes are placed on KEGG's reference pathway by orthology. The organism may not use every step.
Only part of this genome's gene assignments is listed here.
Class: Metabolism > Nucleotide metabolism

Pyrimidine degradation, uracil => beta-alanine, thymine => 3-aminoisobutanoate (module M00046, complete in this genome):
(1) Uracil <=> 5,6-Dihydrouracil. Reaction R00978 or R00977.
(2) 5,6-Dihydrouracil <=> 3-Ureidopropionate. 5,6-Dihydrouracil + H2O <=> 3-Ureidopropionate (R02269, EC 3.5.2.2). Catalysed by dihydropyrimidinase: bgla_2g17610.
(3) 3-Ureidopropionate => beta-Alanine. 3-Ureidopropionate + H2O <=> beta-Alanine + CO2 + Ammonia (R00905, EC 3.5.1.6). Catalysed by beta-ureidopropionase / N-carbamoyl-L-amino-acid hydrolase: bgla_2g29420.
(4) New starting compound: Thymine <=> (R)-5,6-Dihydrothymine. Reaction R01415 or R11026.
(5) (R)-5,6-Dihydrothymine <=> (R)-3-Ureidoisobutyrate. (R)-5,6-Dihydrothymine + H2O <=> (R)-3-Ureidoisobutyrate (R03055, EC 3.5.2.2). Catalysed by dihydropyrimidinase: bgla_2g17610.
(6) (R)-3-Ureidoisobutyrate => (R)-3-Amino-2-methylpropanoate. (R)-3-Ureidoisobutyrate + H2O <=> (R)-3-Amino-2-methylpropanoate + CO2 + Ammonia (R04666, EC 3.5.1.6). Catalysed by beta-ureidopropionase / N-carbamoyl-L-amino-acid hydrolase: bgla_2g29420.

Pyrimidine deoxyribonucleotide biosynthesis, UDP => dTTP (module M00938, complete in this genome):
(1) UDP => dUDP. Reaction R02018.
(2) dUDP <=> dUTP. ATP + dUDP <=> ADP + dUTP (R02331, EC 2.7.4.6). Catalysed by nucleoside-diphosphate kinase: bgla_1g22920.
(3) dUTP => dUMP. Reaction R02100.
(4) dUMP => dTMP. Reaction R02101 or R06613.
(5) dTMP => dTDP. ATP + dTMP <=> ADP + dTDP (R02094, EC 2.7.4.9). Catalysed by dTMP kinase: bgla_1g23630.
(6) dTDP <=> dTTP. ATP + dTDP <=> ADP + dTTP (R02093, EC 2.7.4.6). Catalysed by nucleoside-diphosphate kinase: bgla_1g22920.

Pyrimidine ribonucleotide biosynthesis, UMP => UDP/UTP,CDP/CTP (module M00052, partly present):
(1) UMP <=> UDP. ATP + UMP <=> ADP + UDP (R00158, EC 2.7.4.22). Catalysed by uridylate kinase: bgla_1g25660.
(2) UDP <=> UTP. ATP + UDP <=> ADP + UTP (R00156, EC 2.7.4.6). Catalysed by nucleoside-diphosphate kinase: bgla_1g22920.
(3) UTP => CTP. Reaction R00571 or R00573.
(4) CTP <=> CDP. ATP + CDP <=> ADP + CTP (R00570, EC 2.7.4.6). Catalysed by nucleoside-diphosphate kinase: bgla_1g22920.

Further reactions:
- L-Glutamine => Carbamoyl phosphate. 2 ATP + L-Glutamine + HCO3- + H2O <=> 2 ADP + Orthophosphate + L-Glutamate + Carbamoyl phosphate (R00575, EC 6.3.5.5). Catalysed by carbamoyl-phosphate synthase large subunit: bgla_1g13380; carbamoyl-phosphate synthase small subunit: bgla_1g13360.
- Carbamoyl phosphate => N-Carbamoyl-L-aspartate. Carbamoyl phosphate + L-Aspartate <=> Orthophosphate + N-Carbamoyl-L-aspartate (R01397, EC 2.1.3.2). Catalysed by aspartate carbamoyltransferase catalytic subunit: bgla_1g07820, bgla_2g10600.
- 3-Oxopropanoate => 3-Hydroxypropanoate. 3-Hydroxypropanoate + NADP+ <=> 3-Oxopropanoate + NADPH + H+ (R09289, EC 1.1.1.-). Catalysed by 3-hydroxy acid dehydrogenase / malonic semialdehyde reductase: bgla_1g07300.
- UMP => Uridine. UMP + H2O <=> Uridine + Orthophosphate (R00963, EC 3.1.3.5). Catalysed by 5'/3'-nucleotidase: bgla_1g23000, bgla_1g32470.
- dUMP => dUDP. ATP + dUMP <=> ADP + dUDP (R02098, EC 2.7.4.9). Catalysed by dTMP kinase: bgla_1g23630.
- dUMP => Deoxyuridine. dUMP + H2O <=> Deoxyuridine + Orthophosphate (R02102, EC 3.1.3.5). Catalysed by 5'/3'-nucleotidase: bgla_1g23000, bgla_1g32470.
- Deoxyuridine <=> Uracil. Deoxyuridine + Orthophosphate <=> Uracil + 2-Deoxy-D-ribose 1-phosphate (R02484, EC 2.4.2.4). Catalysed by thymidine phosphorylase: bgla_2g17570.
- dTMP => Thymidine. dTMP + H2O <=> Thymidine + Orthophosphate (R01569, EC 3.1.3.5). Catalysed by 5'/3'-nucleotidase: bgla_1g23000, bgla_1g32470.
- Thymidine <=> Thymine + 2-Deoxy-D-ribose 1-phosphate. Thymidine + Orthophosphate <=> Thymine + 2-Deoxy-D-ribose 1-phosphate (R01570, EC 2.4.2.4). Catalysed by thymidine phosphorylase: bgla_2g17570.
- Cytosine => Uracil. Cytosine + H2O <=> Uracil + Ammonia (R00974, EC 3.5.4.1). Catalysed by cytosine/creatinine deaminase: bgla_2g13660.
- CMP => Cytidine. CMP + H2O <=> Cytidine + Orthophosphate (R00511, EC 3.1.3.5). Catalysed by 5'/3'-nucleotidase: bgla_1g23000, bgla_1g32470.
- dCDP <=> dCTP. ATP + dCDP <=> ADP + dCTP (R02326, EC 2.7.4.6). Catalysed by nucleoside-diphosphate kinase: bgla_1g22920.
- dCMP => Deoxycytidine. dCMP + H2O <=> Deoxycytidine + Orthophosphate (R01664, EC 3.1.3.5). Catalysed by 5'/3'-nucleotidase: bgla_1g23000, bgla_1g32470.
- 2'-Deoxy-5-hydroxymethylcytidine-5'-diphosphate => 2'-Deoxy-5-hydroxymethylcytidine-5'-triphosphate. 2'-Deoxy-5-hydroxymethylcytidine-5'-diphosphate + ATP <=> 2'-Deoxy-5-hydroxymethylcytidine-5'-triphosphate + ADP (R00139, EC 2.7.4.6). Catalysed by nucleoside-diphosphate kinase: bgla_1g22920.
- 5-Methylcytosine => Thymine. 5-Methylcytosine + H2O <=> Thymine + Ammonia (R01411, EC 3.5.4.1). Catalysed by cytosine/creatinine deaminase: bgla_2g13660.
- 2',3'-Cyclic UMP => 3'-UMP. 2',3'-Cyclic UMP + H2O <=> 3'-UMP (R03538, EC 3.1.4.16). Catalysed by 2',3'-cyclic-nucleotide 2'-phosphodiesterase / 3'-nucleotidase: bgla_1g35870.
- 3'-UMP => Uridine. 3'-UMP + H2O <=> Uridine + Orthophosphate (R01877, EC 3.1.3.6). Catalysed by 2',3'-cyclic-nucleotide 2'-phosphodiesterase / 3'-nucleotidase: bgla_1g35870; 5'/3'-nucleotidase: bgla_1g23000, bgla_1g32470.
- 2',3'-Cyclic CMP => 3'-CMP. 2',3'-Cyclic CMP + H2O <=> 3'-CMP (R03929, EC 3.1.4.16). Catalysed by 2',3'-cyclic-nucleotide 2'-phosphodiesterase / 3'-nucleotidase: bgla_1g35870.
- 3'-CMP => Cytidine. 3'-CMP + H2O <=> Cytidine + Orthophosphate (R02370, EC 3.1.3.6). Catalysed by 2',3'-cyclic-nucleotide 2'-phosphodiesterase / 3'-nucleotidase: bgla_1g35870; 5'/3'-nucleotidase: bgla_1g23000, bgla_1g32470.

Modules complete in this genome:
- Pyrimidine degradation, uracil => beta-alanine, thymine => 3-aminoisobutanoate (M00046)
- Pyrimidine deoxyribonucleotide biosynthesis, UDP => dTTP (M00938)
